Heme synthesis in Bacteroides dorei DSM 17855
Subsystem of AGORA 1.03 Bacteroides dorei DSM 17855, a genome-scale metabolic model of Bacteroides dorei DSM 17855. It holds 6 reactions.

- Fe2+ + Protoporphyrin → 2 H+ + Protoheme in the cytosol. Ferrochelatase, Cytosol, no gene assigned.
- L-Glutamate 1-semialdehyde ⇌ 5-Amino-4-oxopentanoate in the cytosol. glutamate-1-semialdehyde aminotransferase (EC 5.4.3.8), no gene assigned.
- 2 5-Amino-4-oxopentanoate → 2 H2O + H+ + Porphobilinogen in the cytosol. Porphobilinogen Synthase (EC 4.2.1.24), no gene assigned.
- H2O + 4 Porphobilinogen → Hydroxymethylbilane + 4 Ammonium in the cytosol. Hydroxymethylbilane Synthase (EC 2.5.1.61, 4.3.1.8), no gene assigned.
- Hydroxymethylbilane → H2O + Uroporphyrinogen III in the cytosol. Uroporphyrinogen-Iii Synthase (EC 4.2.1.75), no gene assigned.
- 4 H+ + Uroporphyrinogen III → 4 CO2 + Coproporphyrinogen III in the cytosol. Uroporphyrinogen Decarboxylase (Uroporphyrinogen Iii) (EC 4.1.1.37), no gene assigned.